Lactobacillus_delbrueckii_subsp_bulgaricus_ATCC_BAA_365 (opencobra/cobratoolbox), a genome-scale metabolic model of Lactobacillus delbrueckii: subsystems with one or two reactions

Benzoate degradation
1. 4-oxalocrotonate tautomerase
   2-Hydroxymuconate <-> 4-Oxalocrotonate  (cytosol)
   Genes: 321956.5.peg.37

Tropane, piperidine and pyridine alkaloid biosynthesis
1. 2-Aminoadipate 6-semialdehyde, EC 1.2.1.31, 1.4.1.18
   L-allysine -> Water + proton + 1-piperideine-6-carboxylate  (cytosol)

Pentose and glucuronate interconversions
1. L-arabinitol:NADP oxidoreductase
   Nicotinamide adenine dinucleotide phosphate + L-arabinitol <-> proton + Nicotinamide adenine dinucleotide phosphate - reduced + L-arabinose  (cytosol)
   Genes: 321956.5.peg.68
2. L-ribulose-5-phosphate 3-epimerase
   L-Ribulose 5-phosphate <-> L-Xylulose 5-phosphate  (cytosol)
   Genes: 321956.5.peg.417

Tryptophan metabolism
1. acetyl-CoA C-acetyltransferase, EC 2.3.1.9
   2 Acetyl-CoA <-> Coenzyme A + Acetoacetyl-CoA  (cytosol)
   Genes: 321956.5.peg.714 or 321956.5.peg.714

Glutathione metabolism
1. alanyl aminopeptidase (cys-gly), EC 3.4.11.1, 3.4.11.2, 3.4.11.23
   Water + L-cysteinylglycine -> Glycine + L-cysteine  (cytosol)
   Genes: 321956.5.peg.1150 or 321956.5.peg.440

Energy metabolism
1. ATP synthase (four protons for one ATP)
   hydrogenphosphate [cytosol] + ADP [cytosol] + 4 proton [extracellular space] -> Water [cytosol] + 3 proton [cytosol] + ATP [cytosol]
   Genes: 321956.5.peg.567 and 321956.5.peg.568 and 321956.5.peg.569 and 321956.5.peg.570 and 321956.5.peg.571 and 321956.5.peg.572 and 321956.5.peg.573 and 321956.5.peg.574

Biotin metabolism
1. biotin-[acetyl-CoA-carboxylase] ligase, irreversible
   Diphosphate + Biotinyl-5'-AMP -> proton + ATP + Biotin  (cytosol)
   Genes: 321956.5.peg.739
2. biotin-carboxyl-carrier-protein:carbon-dioxide ligase (ADP-forming)
   ATP + Holocarboxylase (biotin covalent bound to Lys residue of apoC) + Bicarbonate -> proton + hydrogenphosphate + Carboxybiotin-carboxyl-carrier protein + ADP  (cytosol)
   Genes: 321956.5.peg.733 and 321956.5.peg.735 and 321956.5.peg.739

Nitrogen metabolism
1. carbamate hydro-lyase
   2 proton + Carbamate <-> carbon dioxide + Ammonium  (cytosol)

Bile acid metabolism
1. Cholesterol to coprotanol reduction, cytoplasmic
   proton + Nicotinamide adenine dinucleotide - reduced + cholesterol <-> Nicotinamide adenine dinucleotide + Coprostanol  (cytosol)

Arginine and Proline Metabolism
1. L-erythro-4-Hydroxyglutamate:2-oxoglutarate aminotransferase, EC 2.6.1.23
   2-Oxoglutarate + erythro-4-hydroxy-L-glutamate(1-) -> L-glutamate(1-) + 4-hydroxy-2-oxoglutarate(2-)  (cytosol)
   Genes: 321956.5.peg.950
2. methylthioadenosine nucleosidase, EC 3.2.2.16, 3.2.2.9
   Water + 5-Methylthioadenosine -> Adenine + 5-Methylthio-D-ribose  (cytosol)
   Genes: 321956.5.peg.615

Urea cycle
1. L-glutamate 5-semialdehyde dehydratase (spontaneous)
   L-Glutamate 5-semialdehyde -> Water + proton + 1-Pyrroline-5-carboxylate  (cytosol)
2. Ornithine Decarboxylase, EC 4.1.1.17
   proton + Ornithine -> carbon dioxide + Putrescine  (cytosol)
   Genes: 321956.5.peg.1414 or 321956.5.peg.433

Glutamate metabolism
1. glutamate racemase, EC 5.1.1.3
   D-Glutamate <-> L-glutamate(1-)  (cytosol)
   Genes: 321956.5.peg.397
2. glutamine synthetase, EC 6.3.1.2
   ATP + L-glutamate(1-) + Ammonium -> proton + hydrogenphosphate + ADP + L-glutamine  (cytosol)
   Genes: 321956.5.peg.1188

tRNA Charging
1. Glutamyl-tRNA synthetase, EC 6.1.1, 6.1.1.17, 6.1.1.24
   ATP + L-glutamate(1-) + tRNA (Glu) -> AMP + Diphosphate + L-Glutamyl-tRNA(Glu)  (cytosol)
   Genes: 321956.5.peg.1353

Tetrahydrobiopterin metabolism
1. GTP cyclohydrolase I, EC 3.5.4.16
   Water + GTP -> proton + Formate + 7,8-dihydroneopterin 3'-triphosphate(4-)  (cytosol)
   Genes: 321956.5.peg.189

Miscellaneous
1. carboxylic acid dissociation
   Water + carbon dioxide <-> proton + Bicarbonate  (cytosol)
   Genes: 321956.5.peg.375

Glyoxylate and dicarboxylate metabolism
1. Phosphoglycolate phosphatase, EC 3.1.3.18
   Water + 2-phosphonatoglycolate(3-) -> hydrogenphosphate + glycolate  (cytosol)
   Genes: 321956.5.peg.926

Oxidative phosphorylation
1. inorganic diphosphatase, EC 3.6.1.1
   Water + Diphosphate -> proton + 2 hydrogenphosphate  (cytosol)
   Genes: 321956.5.peg.783

Propanoate metabolism
1. Phosphate acetyltransferase, EC 2.3.1.222, 2.3.1.8
   hydrogenphosphate + Propanoyl-CoA -> Coenzyme A + Propanoyl phosphate  (cytosol)
   Genes: 321956.5.peg.510
2. Propionate kinase, EC 2.7.2.15
   ADP + Propanoyl phosphate <-> ATP + propionate  (cytosol)
   Genes: 321956.5.peg.552

Others
1. RE3351C
   Water + 5-Hydroxyisourate <-> carbon dioxide + (R)-Allantoin  (cytosol)
2. Peptide-methionine thioredoxin-disulfide S-oxidoreductase
   Water + Oxidized thioredoxin + Peptide-L-methionine <-> Reduced thioredoxin + Peptide-L-methionine (R)-S-oxide  (cytosol)
   Genes: 321956.5.peg.1544

ROS detoxification
1. hydrogen peroxide reductase (thioredoxin), EC 1.11.1.15, 1.11.1.16
   Reduced thioredoxin + Hydrogen peroxide -> 2 Water + Oxidized thioredoxin  (cytosol)
   Genes: 321956.5.peg.1278

Thiamine metabolism
1. thiazole phosphate synthesis
   ATP + L-cysteine + 1-deoxy-D-xylulose 5-phosphate + L-tyrosine -> Water + proton + carbon dioxide + AMP + Diphosphate + L-alanine + 4-Hydroxy-benzyl alcohol + 4-Methyl-5-(2-phosphoethyl)-thiazole  (cytosol)
   Genes: (321956.5.peg.1449 and 321956.5.peg.587) or (321956.5.peg.586 and 321956.5.peg.587) or (321956.5.peg.587 and 321956.5.peg.616)
2. Thiamin pyrophosphokinase (EC 2.7.6.2)
   ATP + Thiamin -> proton + AMP + Thiamine diphosphate  (cytosol)
   Genes: 321956.5.peg.1131

Sulfur metabolism
1. Thioredoxin reductase (EC 1.8.1.9)
   proton + Nicotinamide adenine dinucleotide phosphate - reduced + Oxidized thioredoxin <-> Nicotinamide adenine dinucleotide phosphate + Reduced thioredoxin  (cytosol)
   Genes: 321956.5.peg.1263 or 321956.5.peg.490

Tyrosine metabolism
1. tyrosine transaminase, EC 2.6.1.1, 2.6.1.5, 2.6.1.57
   2-Oxoglutarate + L-tyrosine <-> L-glutamate(1-) + 3-(4-hydroxyphenyl)pyruvate  (cytosol)
   Genes: 321956.5.peg.350

Unassigned
1. ATP:(R)-glycerate 3-phosphotransferase Glycine, serine and threonine metabolism EC:2.7.1.31
   ATP + D-glycerate -> proton + ADP + 3-Phospho-D-glycerate  (cytosol)
   Genes: 321956.5.peg.822